Fatty acid synthesis in Escherichia coli DEC5B
Subsystem of AGORA2 Escherichia coli DEC5B, a genome-scale metabolic model of Escherichia coli DEC5B, version 2.01. It holds 132 reactions and 14 genes.

reaction | equation | compartment | EC | gene rule | PMID
10-methyl-trans-undec-2-enoyl-ACPNAD+ oxidoreductase (A-specific) | 10-methyl-trans-undec-2-enoyl-ACP + H+ + NADH → 10-methyl-undecanoyl-ACP + NAD+ | cytosol | 1.3.1.9 | ECDEC5B_RS16690 | -
10-methyl-undecanoyl-ACPmalonyl-[acyl-carrier-protein] C-acyltransferase (decarboxylating) | 10-methyl-undecanoyl-ACP + H+ + Malonyl-[acyl-carrier protein] → 12-methyl-3-oxo-tridecanoyl-ACP + acyl carrier protein + CO2 | cytosol | 2.3.1.41 | ECDEC5B_RS17995 and (ECDEC5B_RS18310 or ECDEC5B_RS17975) | -
12-methyl-3-oxo-tridecanoyl-ACPNADP+ oxidoreductase | 12-methyl-3-oxo-tridecanoyl-ACP + H+ + NADPH ⇌ 12-methyl-3-hydroxy-tridecanoyl-ACP + NADP+ | cytosol | 1.1.1.100 | ECDEC5B_RS18330 or ECDEC5B_RS17985 | -
Fatty-acyl-ACP synthase (n-C14:0ACP), reversed | acyl carrier protein + CO2 + H2O + Myristoyl-ACP (n-C14:0ACP) + 2 NADP+ → Dodecanoyl-ACP (n-C12:0ACP) + 3 H+ + Malonyl-[acyl-carrier protein] + 2 NADPH | cytosol | - | - | -
3-oxoacyl-[acyl-carrier-protein] synthase (n-C14:0) | Dodecanoyl-ACP (n-C12:0ACP) + H+ + Malonyl-[acyl-carrier protein] → 3-Oxotetradecanoyl-[acyl-carrier protein] + acyl carrier protein + CO2 | cytosol | 2.3.1.41 | (ECDEC5B_RS17995 and (ECDEC5B_RS17975 or ECDEC5B_RS18310)) or ECDEC5B_RS11235 | -
3-oxoacyl-[acyl-carrier-protein] reductase (n-C14:0) | 3-Oxotetradecanoyl-[acyl-carrier protein] + H+ + NADPH ⇌ (R)-3-Hydroxytetradecanoyl-[acyl-carrier protein] + NADP+ | cytosol | 1.1.1.100 | ECDEC5B_RS18330 or ECDEC5B_RS17985 | -
3-hydroxyacyl-[acyl-carrier-protein] dehydratase (n-C14:0) | (R)-3-Hydroxytetradecanoyl-[acyl-carrier protein] → H2O + trans-Tetradec-2-enoyl-[acyl-carrier protein] | cytosol | 4.2.1.59 | - | -
enoyl-[acyl-carrier-protein] reductase (NADH) (n-C14:0) | H+ + NADH + trans-Tetradec-2-enoyl-[acyl-carrier protein] → Myristoyl-ACP (n-C14:0ACP) + NAD+ | cytosol | 1.3.1.9 | ECDEC5B_RS16690 | -
3-oxoacyl-[acyl-carrier-protein] synthase (n-C16:0) | H+ + Malonyl-[acyl-carrier protein] + Myristoyl-ACP (n-C14:0ACP) → 3-Oxohexadecanoyl-[acyl-carrier protein] + acyl carrier protein + CO2 | cytosol | 2.3.1.41 | (ECDEC5B_RS17995 and (ECDEC5B_RS17975 or ECDEC5B_RS18310)) or ECDEC5B_RS11235 | -
3-oxoacyl-[acyl-carrier-protein] reductase (n-C16:0) | 3-Oxohexadecanoyl-[acyl-carrier protein] + H+ + NADPH ⇌ R-3-hydroxypalmitoyl-[acyl-carrier protein] + NADP+ | cytosol | 1.1.1.100 | ECDEC5B_RS17985 or ECDEC5B_RS18330 | -
3-hydroxyacyl-[acyl-carrier-protein] dehydratase (n-C16:0) | R-3-hydroxypalmitoyl-[acyl-carrier protein] → H2O + trans-Hexadec-2-enoyl-[acyl-carrier protein] | cytosol | 4.2.1.59 | - | -
enoyl-[acyl-carrier-protein] reductase (NADH) (n-C16:0) | H+ + NADH + trans-Hexadec-2-enoyl-[acyl-carrier protein] → NAD+ + Palmitoyl-ACP (n-C16:0ACP) | cytosol | 1.3.1.9 | ECDEC5B_RS16690 | -
3-oxoacyl-[acyl-carrier-protein] synthase (n-C18:0) | H+ + Malonyl-[acyl-carrier protein] + Palmitoyl-ACP (n-C16:0ACP) → 3-Oxooctadecanoyl-[acyl-carrier protein] + acyl carrier protein + CO2 | cytosol | 2.3.1.41 | (ECDEC5B_RS18310 or ECDEC5B_RS17975) and ECDEC5B_RS17995 | -
3-oxoacyl-[acyl-carrier-protein] reductase (n-C18:0) | 3-Oxooctadecanoyl-[acyl-carrier protein] + H+ + NADPH ⇌ (R)-3-Hydroxyoctadecanoyl-[acyl-carrier protein] + NADP+ | cytosol | 1.1.1.100 | ECDEC5B_RS18330 or ECDEC5B_RS17985 | -
3-hydroxyacyl-[acyl-carrier-protein] dehydratase (n-C18:0) | (R)-3-Hydroxyoctadecanoyl-[acyl-carrier protein] → H2O + trans-octadec-2-enoyl-[acyl-carrier protein] | cytosol | 4.2.1.59 | - | -
enoyl-[acyl-carrier-protein] reductase (NADH) (n-C18:0) | H+ + NADH + trans-octadec-2-enoyl-[acyl-carrier protein] → NAD+ + Octadecanoyl-ACP (n-C18:0ACP) | cytosol | 1.3.1.9 | ECDEC5B_RS16690 | -
3-oxoacyl-[acyl-carrier-protein] synthase (n-C10:0) | H+ + Malonyl-[acyl-carrier protein] + Octanoyl-ACP (n-C8:0ACP) → 3-Oxodecanoyl-[acyl-carrier protein] + acyl carrier protein + CO2 | cytosol | 2.3.1.41 | ((ECDEC5B_RS17975 or ECDEC5B_RS18310) and ECDEC5B_RS17995) or ECDEC5B_RS11235 | -
3-oxoacyl-[acyl-carrier-protein] reductase (n-C10:0) | 3-Oxodecanoyl-[acyl-carrier protein] + H+ + NADPH ⇌ (R)-3-Hydroxydecanoyl-[acyl-carrier protein] + NADP+ | cytosol | 1.1.1.100 | ECDEC5B_RS17985 or ECDEC5B_RS18330 | -
3-hydroxyacyl-[acyl-carrier-protein] dehydratase (n-C10:0) | (R)-3-Hydroxydecanoyl-[acyl-carrier protein] → H2O + trans-Dec-2-enoyl-[acyl-carrier protein] | cytosol | 4.2.1.59 | - | -
enoyl-[acyl-carrier-protein] reductase (NADH) (n-C10:0) | H+ + NADH + trans-Dec-2-enoyl-[acyl-carrier protein] → Decanoyl-ACP (n-C10:0ACP) + NAD+ | cytosol | 1.3.1.9 | ECDEC5B_RS16690 | -
3-oxoacyl-[acyl-carrier-protein] synthase (n-C12:0) | Decanoyl-ACP (n-C10:0ACP) + H+ + Malonyl-[acyl-carrier protein] → 3-Oxododecanoyl-[acyl-carrier protein] + acyl carrier protein + CO2 | cytosol | 2.3.1.41 | ((ECDEC5B_RS18310 or ECDEC5B_RS17975) and ECDEC5B_RS17995) or ECDEC5B_RS11235 | -
3-oxoacyl-[acyl-carrier-protein] reductase (n-C12:0) | 3-Oxododecanoyl-[acyl-carrier protein] + H+ + NADPH ⇌ (R)-3-Hydroxydodecanoyl-[acyl-carrier protein] + NADP+ | cytosol | 1.1.1.100 | ECDEC5B_RS18330 or ECDEC5B_RS17985 | -
3-hydroxyacyl-[acyl-carrier-protein] dehydratase (n-C12:0) | (R)-3-Hydroxydodecanoyl-[acyl-carrier protein] → H2O + trans-Dodec-2-enoyl-[acyl-carrier protein] | cytosol | 4.2.1.59 | - | -
enoyl-[acyl-carrier-protein] reductase (NADH) (n-C12:0) | H+ + NADH + trans-Dodec-2-enoyl-[acyl-carrier protein] → Dodecanoyl-ACP (n-C12:0ACP) + NAD+ | cytosol | 1.3.1.9 | ECDEC5B_RS16690 | -
10-methyl-dodecanoyl-ACPmalonyl-[acyl-carrier-protein] C-acyltransferase (decarboxylating) | 10-methyl-dodecanoyl-ACP + H+ + Malonyl-[acyl-carrier protein] → 12-methyl-3-oxo-tetra-decanoyl-ACP + acyl carrier protein + CO2 | cytosol | 2.3.1.41 | (ECDEC5B_RS18310 or ECDEC5B_RS17975) and ECDEC5B_RS17995 | -
12-methyl-3-oxo-tetra-decanoyl-ACPNADP+ oxidoreductase | 12-methyl-3-oxo-tetra-decanoyl-ACP + H+ + NADPH ⇌ 12-methyl-3-hydroxy-tetra-decanoyl-ACP + NADP+ | cytosol | 1.1.1.100 | ECDEC5B_RS17985 or ECDEC5B_RS18330 | -
12-methyl-3-hydroxy-tetra-decanoyl-ACP hydro-lyase | 12-methyl-3-hydroxy-tetra-decanoyl-ACP → 12-methyl-trans-tetra-dec-2-enoyl-ACP + H2O | cytosol | 4.2.1.59 | - | -
12-methyl-trans-tetra-dec-2-enoyl-ACPNAD+ oxidoreductase (A-specific) | 12-methyl-trans-tetra-dec-2-enoyl-ACP + H+ + NADH → 12-methyl-tetra-decanoyl-ACP + NAD+ | cytosol | 1.3.1.9 | ECDEC5B_RS16690 | -
12-methyl-tetra-decanoyl-ACPmalonyl-[acyl-carrier-protein] C-acyltransferase (decarboxylating) | 12-methyl-tetra-decanoyl-ACP + H+ + Malonyl-[acyl-carrier protein] → 14-methyl-3-oxo-hexa-decanoyl-ACP + acyl carrier protein + CO2 | cytosol | 2.3.1.41 | ECDEC5B_RS17995 and (ECDEC5B_RS17975 or ECDEC5B_RS18310) | -
14-methyl-3-oxo-hexa-decanoyl-ACPNADP+ oxidoreductase | 14-methyl-3-oxo-hexa-decanoyl-ACP + H+ + NADPH ⇌ 14-methyl-3-hydroxy-hexa-decanoyl-ACP + NADP+ | cytosol | 1.1.1.100 | ECDEC5B_RS17985 or ECDEC5B_RS18330 | -
14-methyl-3-hydroxy-hexa-decanoyl-ACP hydro-lyase | 14-methyl-3-hydroxy-hexa-decanoyl-ACP → 14-methyl-trans-hexa-dec-2-enoyl-ACP + H2O | cytosol | 4.2.1.59 | - | -
14-methyl-trans-hexa-dec-2-enoyl-ACPNAD+ oxidoreductase (A-specific) | 14-methyl-trans-hexa-dec-2-enoyl-ACP + H+ + NADH → 14-methyl-hexa-decanoyl-ACP + NAD+ | cytosol | 1.3.1.9 | ECDEC5B_RS16690 | -
11-methyl-dodecanoyl-ACPmalonyl-[acyl-carrier-protein] C-acyltransferase (decarboxylating) | 11-methyl-dodecanoyl-ACP + H+ + Malonyl-[acyl-carrier protein] → 13-methyl-3-oxo-tetra-decanoyl-ACP + acyl carrier protein + CO2 | cytosol | 2.3.1.41 | (ECDEC5B_RS18310 or ECDEC5B_RS17975) and ECDEC5B_RS17995 | -
13-methyl-3-oxo-tetra-decanoyl-ACPNADP+ oxidoreductase | 13-methyl-3-oxo-tetra-decanoyl-ACP + H+ + NADPH ⇌ 13-methyl-3-hydroxy-tetra-decanoyl-ACP + NADP+ | cytosol | 1.1.1.100 | ECDEC5B_RS17985 or ECDEC5B_RS18330 | -
13-methyl-3-hydroxy-tetra-decanoyl-ACP hydro-lyase | 13-methyl-3-hydroxy-tetra-decanoyl-ACP → 13-methyl-trans-tetra-dec-2-enoyl-ACP + H2O | cytosol | 4.2.1.59 | - | -
13-methyl-trans-tetra-dec-2-enoyl-ACPNAD+ oxidoreductase (A-specific) | 13-methyl-trans-tetra-dec-2-enoyl-ACP + H+ + NADH → 13-methyl-tetra-decanoyl-ACP + NAD+ | cytosol | 1.3.1.9 | ECDEC5B_RS16690 | -
13-methyl-tetra-decanoyl-ACPmalonyl-[acyl-carrier-protein] C-acyltransferase (decarboxylating) | 13-methyl-tetra-decanoyl-ACP + H+ + Malonyl-[acyl-carrier protein] → 15-methyl-3-oxo-hexa-decanoyl-ACP + acyl carrier protein + CO2 | cytosol | 2.3.1.41 | (ECDEC5B_RS18310 or ECDEC5B_RS17975) and ECDEC5B_RS17995 | -
15-methyl-3-oxo-hexa-decanoyl-ACPNADP+ oxidoreductase | 15-methyl-3-oxo-hexa-decanoyl-ACP + H+ + NADPH ⇌ 15-methyl-3-hydroxy-hexa-decanoyl-ACP + NADP+ | cytosol | 1.1.1.100 | ECDEC5B_RS17985 or ECDEC5B_RS18330 | -
15-methyl-3-hydroxy-hexa-decanoyl-ACP hydro-lyase | 15-methyl-3-hydroxy-hexa-decanoyl-ACP → 15-methyl-trans-hexa-dec-2-enoyl-ACP + H2O | cytosol | 4.2.1.59 | - | -
15-methyl-trans-hexa-dec-2-enoyl-ACPNAD+ oxidoreductase (A-specific) | 15-methyl-trans-hexa-dec-2-enoyl-ACP + H+ + NADH → 15-methyl-hexa-decanoyl-ACP + NAD+ | cytosol | 1.3.1.9 | ECDEC5B_RS16690 | -
12-methyl-tridecanoyl-ACPmalonyl-[acyl-carrier-protein] C-acyltransferase (decarboxylating) | 12-methyl-tridecanoyl-ACP + H+ + Malonyl-[acyl-carrier protein] → 14-methyl-3-oxo-pentadecanoyl-ACP + acyl carrier protein + CO2 | cytosol | 2.3.1.41 | ECDEC5B_RS17995 and (ECDEC5B_RS17975 or ECDEC5B_RS18310) | -
14-methyl-3-oxo-pentadecanoyl-ACPNADP+ oxidoreductase | 14-methyl-3-oxo-pentadecanoyl-ACP + H+ + NADPH ⇌ 14-methyl-3-hydroxy-pentadecanoyl-ACP + NADP+ | cytosol | 1.1.1.100 | ECDEC5B_RS18330 or ECDEC5B_RS17985 | -
2-methylpropionyl-ACPmalonyl-[acyl-carrier-protein] C-acyltransferase (decarboxylating) | 2-methylpropionyl-ACP,isobutyryl-ACP + H+ + Malonyl-[acyl-carrier protein] → 4-methyl-3-oxo-pentanoyl-ACP + acyl carrier protein + CO2 | cytosol | 2.3.1.41 | ECDEC5B_RS17995 and (ECDEC5B_RS17975 or ECDEC5B_RS18310) | -
4-methyl-3-oxo-pentanoyl-ACPNADP+ oxidoreductase | 4-methyl-3-oxo-pentanoyl-ACP + H+ + NADPH ⇌ 4-methyl-3-hydroxy-pentanoyl-ACP + NADP+ | cytosol | 1.1.1.100 | ECDEC5B_RS17985 or ECDEC5B_RS18330 | -
3-methylbutanoyl-ACPmalonyl-[acyl-carrier-protein] C-acyltransferase (decarboxylating) | 3-methylbutanoyl-ACP,isovaleryl-ACP + H+ + Malonyl-[acyl-carrier protein] → 5-methyl-3-oxo-hexanoyl-ACP + acyl carrier protein + CO2 | cytosol | 2.3.1.41 | ECDEC5B_RS17995 and (ECDEC5B_RS18310 or ECDEC5B_RS17975) | -
5-methyl-3-oxo-hexanoyl-ACPNADP+ oxidoreductase | 5-methyl-3-oxo-hexanoyl-ACP + H+ + NADPH ⇌ 5-methyl-3-hydroxy-hexanoyl-ACP + NADP+ | cytosol | 1.1.1.100 | ECDEC5B_RS18330 or ECDEC5B_RS17985 | -
5-methyl-3-hydroxy-hexanoyl-ACP hydro-lyase | 5-methyl-3-hydroxy-hexanoyl-ACP → 5-methyl-trans-hex-2-enoyl-ACP + H2O | cytosol | 4.2.1.59 | - | -
5-methyl-trans-hex-2-enoyl-ACPNAD+ oxidoreductase (A-specific) | 5-methyl-trans-hex-2-enoyl-ACP + H+ + NADH → 5-methyl-hexanoyl-ACP + NAD+ | cytosol | 1.3.1.9 | ECDEC5B_RS16690 | -
5-methyl-hexanoyl-ACPmalonyl-[acyl-carrier-protein] C-acyltransferase (decarboxylating) | 5-methyl-hexanoyl-ACP + H+ + Malonyl-[acyl-carrier protein] → 7-methyl-3-oxo-octanoyl-ACP + acyl carrier protein + CO2 | cytosol | 2.3.1.41 | (ECDEC5B_RS18310 or ECDEC5B_RS17975) and ECDEC5B_RS17995 | -
7-methyl-3-oxo-octanoyl-ACPNADP+ oxidoreductase | 7-methyl-3-oxo-octanoyl-ACP + H+ + NADPH ⇌ 7-methyl-3-hydroxy-octanoyl-ACP + NADP+ | cytosol | 1.1.1.100 | ECDEC5B_RS17985 or ECDEC5B_RS18330 | -
7-methyl-3-hydroxy-octanoyl-ACP hydro-lyase | 7-methyl-3-hydroxy-octanoyl-ACP → 7-methyl-trans-oct-2-enoyl-ACP + H2O | cytosol | 4.2.1.59 | - | -
7-methyl-trans-oct-2-enoyl-ACPNAD+ oxidoreductase (A-specific) | 7-methyl-trans-oct-2-enoyl-ACP + H+ + NADH → 7-methyl-octanoyl-ACP + NAD+ | cytosol | 1.3.1.9 | ECDEC5B_RS16690 | -
7-methyl-octanoyl-ACPmalonyl-[acyl-carrier-protein] C-acyltransferase (decarboxylating) | 7-methyl-octanoyl-ACP + H+ + Malonyl-[acyl-carrier protein] → 9-methyl-3-oxo-decanoyl-ACP + acyl carrier protein + CO2 | cytosol | 2.3.1.41 | (ECDEC5B_RS18310 or ECDEC5B_RS17975) and ECDEC5B_RS17995 | -
9-methyl-3-oxo-decanoyl-ACPNADP+ oxidoreductase | 9-methyl-3-oxo-decanoyl-ACP + H+ + NADPH ⇌ 9-methyl-3-hydroxy-decanoyl-ACP + NADP+ | cytosol | 1.1.1.100 | ECDEC5B_RS18330 or ECDEC5B_RS17985 | -
9-methyl-3-hydroxy-decanoyl-ACP hydro-lyase | 9-methyl-3-hydroxy-decanoyl-ACP → 9-methyl-trans-dec-2-enoyl-ACP + H2O | cytosol | 4.2.1.59 | - | -
9-methyl-trans-dec-2-enoyl-ACPNAD+ oxidoreductase (A-specific) | 9-methyl-trans-dec-2-enoyl-ACP + H+ + NADH → 9-methyl-decanoyl-ACP + NAD+ | cytosol | 1.3.1.9 | ECDEC5B_RS16690 | -
9-methyl-decanoyl-ACPmalonyl-[acyl-carrier-protein] C-acyltransferase (decarboxylating) | 9-methyl-decanoyl-ACP + H+ + Malonyl-[acyl-carrier protein] → 11-methyl-3-oxo-dodecanoyl-ACP + acyl carrier protein + CO2 | cytosol | 2.3.1.41 | (ECDEC5B_RS18310 or ECDEC5B_RS17975) and ECDEC5B_RS17995 | -
11-methyl-3-oxo-dodecanoyl-ACPNADP+ oxidoreductase | 11-methyl-3-oxo-dodecanoyl-ACP + H+ + NADPH ⇌ 11-methyl-3-hydroxy-dodecanoyl-ACP + NADP+ | cytosol | 1.1.1.100 | ECDEC5B_RS17985 or ECDEC5B_RS18330 | -
11-methyl-3-hydroxy-dodecanoyl-ACP hydro-lyase | 11-methyl-3-hydroxy-dodecanoyl-ACP → 11-methyl-trans-dodec-2-enoyl-ACP + H2O | cytosol | 4.2.1.59 | - | -
11-methyl-trans-dodec-2-enoyl-ACPNAD+ oxidoreductase (A-specific) | 11-methyl-trans-dodec-2-enoyl-ACP + H+ + NADH → 11-methyl-dodecanoyl-ACP + NAD+ | cytosol | 1.3.1.9 | ECDEC5B_RS16690 | -
4-methyl-3-oxo-hexanoyl-ACPmalonyl-[acyl-carrier-protein] C-acyltransferase (decarboxylating) | 2-methylbutanoyl-ACP,2-methylbutyryl-ACP + H+ + Malonyl-[acyl-carrier protein] → 4-methyl-3-oxo-hexanoyl-ACP + acyl carrier protein + CO2 | cytosol | 2.3.1.41 | ECDEC5B_RS17995 and (ECDEC5B_RS17975 or ECDEC5B_RS18310) | -
4-methyl-3-oxo-hexanoyl-ACPNADP+ oxidoreductase | 4-methyl-3-oxo-hexanoyl-ACP + H+ + NADPH ⇌ 4-methyl-3-hydroxy-hexanoyl-ACP + NADP+ | cytosol | 1.1.1.100 | ECDEC5B_RS17985 or ECDEC5B_RS18330 | -
4-methyl-3-hydroxy-hexanoyl-ACP hydro-lyase | 4-methyl-3-hydroxy-hexanoyl-ACP → 4-methyl-trans-hex-2-enoyl-ACP + H2O | cytosol | 4.2.1.59 | - | -
4-methyl-trans-hex-2-enoyl-ACPNAD+ oxidoreductase (A-specific) | 4-methyl-trans-hex-2-enoyl-ACP + H+ + NADH → 4-methyl-hexanoyl-ACP + NAD+ | cytosol | 1.3.1.9 | ECDEC5B_RS16690 | -
4-methyl-hexanoyl-ACPmalonyl-[acyl-carrier-protein] C-acyltransferase (decarboxylating) | 4-methyl-hexanoyl-ACP + H+ + Malonyl-[acyl-carrier protein] → 6-methyl-3-oxo-octanoyl-ACP + acyl carrier protein + CO2 | cytosol | 2.3.1.41 | (ECDEC5B_RS18310 or ECDEC5B_RS17975) and ECDEC5B_RS17995 | -
6-methyl-3-oxo-octanoyl-ACPNADP+ oxidoreductase | 6-methyl-3-oxo-octanoyl-ACP + H+ + NADPH ⇌ 6-methyl-3-hydroxy-octanoyl-ACP + NADP+ | cytosol | 1.1.1.100 | ECDEC5B_RS17985 or ECDEC5B_RS18330 | -
6-methyl-3-hydroxy-octanoyl-ACP hydro-lyase | 6-methyl-3-hydroxy-octanoyl-ACP → 6-methyl-trans-oct-2-enoyl-ACP + H2O | cytosol | 4.2.1.59 | - | -
6-methyl-trans-oct-2-enoyl-ACPNAD+ oxidoreductase (A-specific) | 6-methyl-trans-oct-2-enoyl-ACP + H+ + NADH → 6-methyl-octanoyl-ACP + NAD+ | cytosol | 1.3.1.9 | ECDEC5B_RS16690 | -
6-methyl-octanoyl-ACPmalonyl-[acyl-carrier-protein] C-acyltransferase (decarboxylating) | 6-methyl-octanoyl-ACP + H+ + Malonyl-[acyl-carrier protein] → 8-methyl-3-oxo-decanoyl-ACP + acyl carrier protein + CO2 | cytosol | 2.3.1.41 | (ECDEC5B_RS17975 or ECDEC5B_RS18310) and ECDEC5B_RS17995 | -
8-methyl-3-oxo-decanoyl-ACPNADP+ oxidoreductase | 8-methyl-3-oxo-decanoyl-ACP + H+ + NADPH ⇌ 8-methyl-3-hydroxy-decanoyl-ACP + NADP+ | cytosol | 1.1.1.100 | ECDEC5B_RS17985 or ECDEC5B_RS18330 | -
8-methyl-3-hydroxy-decanoyl-ACP hydro-lyase | 8-methyl-3-hydroxy-decanoyl-ACP → 8-methyl-trans-dec-2-enoyl-ACP + H2O | cytosol | 4.2.1.59 | - | -
8-methyl-trans-dec-2-enoyl-ACPNAD+ oxidoreductase (A-specific) | 8-methyl-trans-dec-2-enoyl-ACP + H+ + NADH → 8-methyl-decanoyl-ACP + NAD+ | cytosol | 1.3.1.9 | ECDEC5B_RS16690 | -
8-methyl-decanoyl-ACPmalonyl-[acyl-carrier-protein] C-acyltransferase (decarboxylating) | 8-methyl-decanoyl-ACP + H+ + Malonyl-[acyl-carrier protein] → 10-methyl-3-oxo-dodecanoyl-ACP + acyl carrier protein + CO2 | cytosol | 2.3.1.41 | ECDEC5B_RS17995 and (ECDEC5B_RS17975 or ECDEC5B_RS18310) | -
10-methyl-3-oxo-dodecanoyl-ACPNADP+ oxidoreductase | 10-methyl-3-oxo-dodecanoyl-ACP + H+ + NADPH ⇌ 10-methyl-3-hydroxy-dodecanoyl-ACP + NADP+ | cytosol | 1.1.1.100 | ECDEC5B_RS18330 or ECDEC5B_RS17985 | -
10-methyl-3-hydroxy-dodecanoyl-ACP hydro-lyase | 10-methyl-3-hydroxy-dodecanoyl-ACP → 10-methyl-trans-dodec-2-enoyl-ACP + H2O | cytosol | 4.2.1.59 | - | -
10-methyl-trans-dodec-2-enoyl-ACPNAD+ oxidoreductase (A-specific) | 10-methyl-trans-dodec-2-enoyl-ACP + H+ + NADH → 10-methyl-dodecanoyl-ACP + NAD+ | cytosol | 1.3.1.9 | ECDEC5B_RS16690 | -
4-methyl-pentanoyl-ACPmalonyl-[acyl-carrier-protein] C-acyltransferase (decarboxylating) | 4-methyl-pentanoyl-ACP + H+ + Malonyl-[acyl-carrier protein] → 6-methyl-3-oxo-heptanoyl-ACP + acyl carrier protein + CO2 | cytosol | 2.3.1.41 | ECDEC5B_RS17995 and (ECDEC5B_RS18310 or ECDEC5B_RS17975) | -
6-methyl-3-oxo-heptanoyl-ACPNADP+ oxidoreductase | 6-methyl-3-oxo-heptanoyl-ACP + H+ + NADPH ⇌ 6-methyl-3-hydroxy-heptanoyl-ACP + NADP+ | cytosol | 1.1.1.100 | ECDEC5B_RS17985 or ECDEC5B_RS18330 | -
3-oxoacyl-[acyl-carrier-protein] synthase (n-C6:0) | Butyryl-ACP (n-C4:0ACP) + H+ + Malonyl-[acyl-carrier protein] → 3-Oxohexanoyl-[acyl-carrier protein] + acyl carrier protein + CO2 | cytosol | 2.3.1.41 | (ECDEC5B_RS17995 and (ECDEC5B_RS17975 or ECDEC5B_RS18310)) or ECDEC5B_RS11235 | -
3-oxoacyl-[acyl-carrier-protein] reductase (n-C6:0) | 3-Oxohexanoyl-[acyl-carrier protein] + H+ + NADPH ⇌ (R)-3-Hydroxyhexanoyl-[acyl-carrier protein] + NADP+ | cytosol | 1.1.1.100 | ECDEC5B_RS17985 or ECDEC5B_RS18330 | -
3-hydroxyacyl-[acyl-carrier-protein] dehydratase (n-C6:0) | (R)-3-Hydroxyhexanoyl-[acyl-carrier protein] → H2O + trans-Hex-2-enoyl-[acyl-carrier protein] | cytosol | 4.2.1.59 | - | -
enoyl-[acyl-carrier-protein] reductase (NADH) (n-C6:0) | H+ + NADH + trans-Hex-2-enoyl-[acyl-carrier protein] → Hexanoyl-ACP (n-C6:0ACP) + NAD+ | cytosol | 1.3.1.9 | ECDEC5B_RS16690 | -
3-oxoacyl-[acyl-carrier-protein] synthase (n-C8:0) | H+ + Hexanoyl-ACP (n-C6:0ACP) + Malonyl-[acyl-carrier protein] → 3-Oxooctanoyl-[acyl-carrier protein] + acyl carrier protein + CO2 | cytosol | 2.3.1.41 | (ECDEC5B_RS17995 and (ECDEC5B_RS18310 or ECDEC5B_RS17975)) or ECDEC5B_RS11235 | -
3-oxoacyl-[acyl-carrier-protein] reductase (n-C8:0) | 3-Oxooctanoyl-[acyl-carrier protein] + H+ + NADPH ⇌ (R)-3-Hydroxyoctanoyl-[acyl-carrier protein] + NADP+ | cytosol | 1.1.1.100 | ECDEC5B_RS17985 or ECDEC5B_RS18330 | -
3-hydroxyacyl-[acyl-carrier-protein] dehydratase (n-C8:0) | (R)-3-Hydroxyoctanoyl-[acyl-carrier protein] → H2O + trans-Oct-2-enoyl-[acyl-carrier protein] | cytosol | 4.2.1.59 | - | -
enoyl-[acyl-carrier-protein] reductase (NADH) (n-C8:0) | H+ + NADH + trans-Oct-2-enoyl-[acyl-carrier protein] → NAD+ + Octanoyl-ACP (n-C8:0ACP) | cytosol | 1.3.1.9 | ECDEC5B_RS16690 | -
6-methyl-heptanoyl-ACPmalonyl-[acyl-carrier-protein] C-acyltransferase (decarboxylating) | 6-methyl-heptanoyl-ACP + H+ + Malonyl-[acyl-carrier protein] → 8-methyl-3-oxo-nonanoyl-ACP + acyl carrier protein + CO2 | cytosol | 2.3.1.41 | (ECDEC5B_RS18310 or ECDEC5B_RS17975) and ECDEC5B_RS17995 | -
8-methyl-3-oxo-nonanoyl-ACPNADP+ oxidoreductase | 8-methyl-3-oxo-nonanoyl-ACP + H+ + NADPH ⇌ 8-methyl-3-hydroxy-nonanoyl-ACP + NADP+ | cytosol | 1.1.1.100 | ECDEC5B_RS17985 or ECDEC5B_RS18330 | -
8-methyl-nonanoyl-ACPmalonyl-[acyl-carrier-protein] C-acyltransferase (decarboxylating) | 8-methyl-nonanoyl-ACP + H+ + Malonyl-[acyl-carrier protein] → 10-methyl-3-oxo-undecanoyl-ACP + acyl carrier protein + CO2 | cytosol | 2.3.1.41 | ECDEC5B_RS17995 and (ECDEC5B_RS18310 or ECDEC5B_RS17975) | -
10-methyl-3-oxo-undecanoyl-ACPNADP+ oxidoreductase | 10-methyl-3-oxo-undecanoyl-ACP + H+ + NADPH ⇌ 10-methyl-3-hydroxy-undecanoyl-ACP + NADP+ | cytosol | 1.1.1.100 | ECDEC5B_RS17985 or ECDEC5B_RS18330 | -
beta-ketoacyl-ACP synthase | Acetyl-ACP + H+ + Malonyl-[acyl-carrier protein] → acyl carrier protein + Acetoacetyl-ACP + CO2 | cytosol | 2.3.1.41 | (ECDEC5B_RS17995 and (ECDEC5B_RS17975 or ECDEC5B_RS18310)) or ECDEC5B_RS11235 | -
3-oxoacyl-[acyl-carrier-protein] reductase (n-C4:0) | Acetoacetyl-ACP + H+ + NADPH ⇌ (3R)-3-Hydroxyacyl-[acyl-carrier protein] + NADP+ | cytosol | 1.1.1.100 | ECDEC5B_RS17985 or ECDEC5B_RS18330 | -
3-hydroxyacyl-[acyl-carrier-protein] dehydratase (n-C4:0) | (3R)-3-Hydroxyacyl-[acyl-carrier protein] → But-2-enoyl-[acyl-carrier protein] + H2O | cytosol | 4.2.1.59 | - | -
enoyl-[acyl-carrier-protein] reductase (NADH) (n-C4:0) | But-2-enoyl-[acyl-carrier protein] + H+ + NADH → Butyryl-ACP (n-C4:0ACP) + NAD+ | cytosol | 1.3.1.9 | ECDEC5B_RS16690 | -
12-methyl-trans-tridec-2-enoyl-ACPNAD+ oxidoreductase (A-specific) | 12-methyl-trans-tridec-2-enoyl-ACP + H+ + NADH → 12-methyl-tridecanoyl-ACP + NAD+ | cytosol | 1.3.1.9 | ECDEC5B_RS16690 | -
14-methyl-trans-pentadec-2-enoyl-ACPNAD+ oxidoreductase (A-specific) | 14-methyl-trans-pentadec-2-enoyl-ACP + H+ + NADH → 14-methyl-pentadecanoyl-ACP + NAD+ | cytosol | 1.3.1.9 | ECDEC5B_RS16690 | -
4-methyl-trans-pent-2-enoyl-ACPNAD+ oxidoreductase (A-specific) | 4-methyl-trans-pent-2-enoyl-ACP + H+ + NADH → 4-methyl-pentanoyl-ACP + NAD+ | cytosol | 1.3.1.9 | ECDEC5B_RS16690 | -
6-methyl-trans-hept-2-enoyl-ACPNAD+ oxidoreductase (A-specific) | 6-methyl-trans-hept-2-enoyl-ACP + H+ + NADH → 6-methyl-heptanoyl-ACP + NAD+ | cytosol | 1.3.1.9 | ECDEC5B_RS16690 | -
8-methyl-trans-non-2-enoyl-ACPNAD+ oxidoreductase (A-specific) | 8-methyl-trans-non-2-enoyl-ACP + H+ + NADH → 8-methyl-nonanoyl-ACP + NAD+ | cytosol | 1.3.1.9 | ECDEC5B_RS16690 | -
3-hydroxyacyl-CoA dehydratase (3-hydroxyisobutyryl-CoA) | 2-Methylprop-2-enoyl-CoA + H2O → (S)-3-Hydroxyisobutyryl-CoA | cytosol | 4.2.1.17 | ECDEC5B_RS11155 or ECDEC5B_RS01960 | -
2-Methylprop-2-enoyl-CoA (2-Methylbut-2-enoyl-CoA) | 2-methylcrotonoyl-CoA(4-) + H2O ⇌ (2S,3S)-3-hydroxy-2-methylbutanoyl-CoA(4-) | cytosol | 4.2.1.17 | ECDEC5B_RS11155 or ECDEC5B_RS01960 | -
3-hydroxyacyl-CoA dehydrogenase (2-Methylacetoacetyl-CoA) | (2S,3S)-3-hydroxy-2-methylbutanoyl-CoA(4-) + NAD+ ⇌ 2-methylacetoacetyl-CoA(4-) + H+ + NADH | cytosol | 1.1.1.35 | (unknown gene and (ECDEC5B_RS11155 or ECDEC5B_RS01960)) or (ECDEC5B_RS01960 or ECDEC5B_RS11155) | -
Fatty-Acid- Coenzyme A Ligase (Tetradecanoate) | ATP + CoA + tetradecanoate (n-C14:0) → AMP + Diphosphate + Tetradecanoyl-CoA (n-C14:0CoA) | cytosol | 6.2.1.3 | ECDEC5B_RS14080 or WP_032172949.1 | -
C160 Fatty Acid Activation | ATP + CoA + Hexadecanoate (n-C16:0) → AMP + Palmitoyl-CoA (n-C16:0CoA) + Diphosphate | cytosol | 6.2.1.3 | WP_032172949.1 or ECDEC5B_RS14080 | -
Fatty-Acid- Coenzyme A Ligase (Hexadecenoate) | ATP + CoA + Hexadecenoate (n-C16:1) ⇌ AMP + Hexadecenoyl-CoA (n-C16:1CoA) + Diphosphate | cytosol | - | ECDEC5B_RS14080 or WP_032172949.1 | -
C180 Fatty Acid Activation | ATP + CoA + octadecanoate (n-C18:0) → AMP + Diphosphate + Stearoyl-CoA (n-C18:0CoA) | cytosol | 6.2.1.3 | ECDEC5B_RS14080 or WP_032172949.1 | -
C181 Fatty Acid Activation | ATP + CoA + octadecenoate (n-C18:1) → AMP + Octadecenoyl-CoA (n-C18:1CoA) + Diphosphate | cytosol | 6.2.1.3 | WP_032172949.1 or ECDEC5B_RS14080 | -
fatty-acid--CoA ligase (ANTEISO15) | ATP + CoA + Fatty acid (Anteiso-C15:0) ⇌ fa4coa,Anteiso-C15:0 CoA Anteisopentadecanoyl-CoA + AMP + Diphosphate | cytosol | 6.2.1.3 | WP_032172949.1 or ECDEC5B_RS14080 | -
fatty-acid--CoA ligase (ANTEISO17) | ATP + CoA + Fatty acid (Anteiso-C17:0) ⇌ fa12coa,Anteiso-C17:0 CoA Anteisoheptadecanoyl-CoA + AMP + Diphosphate | cytosol | 6.2.1.3 | WP_032172949.1 or ECDEC5B_RS14080 | -
fatty-acid--CoA ligase (ISO14) | ATP + CoA + Fatty acid (Iso-C14:0) ⇌ AMP + fa1coa,Iso-C14:0 CoA Isotetradecanoyl-CoA + Diphosphate | cytosol | 6.2.1.3 | WP_032172949.1 or ECDEC5B_RS14080 | -
fatty-acid--CoA ligase (ISO15) | ATP + CoA + Fatty acid (Iso-C15:0) ⇌ AMP + fa3coa,Iso-C15:0 CoA Isopentadecanoyl-CoA + Diphosphate | cytosol | 6.2.1.3 | WP_032172949.1 or ECDEC5B_RS14080 | -
fatty-acid--CoA ligase (ISO16) | ATP + CoA + Fatty acid (iso-C16:0) ⇌ AMP + fa6coa,Iso-C16:0 CoA Isohexadecanoyl-CoA + Diphosphate | cytosol | 6.2.1.3 | WP_032172949.1 or ECDEC5B_RS14080 | -
fatty-acid--CoA ligase (ISO17) | ATP + CoA + Fatty acid (Iso-C17:0) ⇌ AMP + fa11coa, Iso-C17:0 CoA Isoheptadecanoyl-CoA + Diphosphate | cytosol | 6.2.1.3 | ECDEC5B_RS14080 or WP_032172949.1 | -
3-hydroxyacyl-CoA dehydrogenase (acetoacetyl-CoA) | Acetoacetyl-CoA + H+ + NADH ⇌ (S)-3-hydroxybutanoyl-CoA(4-) + NAD+ | cytosol | 1.1.1.35 | ((ECDEC5B_RS01960 or ECDEC5B_RS11155) and unknown gene) or (ECDEC5B_RS11155 or ECDEC5B_RS01960) | -
3-hydroxyacyl-CoA dehydratase (3-hydroxybutanoyl-CoA) | (S)-3-hydroxybutanoyl-CoA(4-) ⇌ crotonoyl-CoA(4-) + H2O | cytosol | 4.2.1.17 | ECDEC5B_RS01960 or ECDEC5B_RS11155 | -
3-hydroxyacyl-CoA dehydrogenase (3-oxohexanoyl-CoA) | 3-Oxohexanoyl-CoA + H+ + NADH ⇌ (S)-3-Hydroxyhexanoyl-CoA + NAD+ | cytosol | 1.1.1.35 | (unknown gene and (ECDEC5B_RS11155 or ECDEC5B_RS01960)) or (ECDEC5B_RS11155 or ECDEC5B_RS01960) | -
3-hydroxyacyl-CoA dehydrogenase (3-oxooctanoyl-CoA) | 3-Oxooctanoyl-CoA + H+ + NADH ⇌ (S)-3-Hydroxyoctanoyl-CoA + NAD+ | cytosol | 1.1.1.35 | (unknown gene and (ECDEC5B_RS01960 or ECDEC5B_RS11155)) or (ECDEC5B_RS01960 or ECDEC5B_RS11155) | -
3-hydroxyacyl-CoA dehydratase (3-hydroxyoctanoyl-CoA) | (S)-3-Hydroxyoctanoyl-CoA ⇌ H2O + trans-Oct-2-enoyl-CoA | cytosol | 4.2.1.17 | ECDEC5B_RS11155 or ECDEC5B_RS01960 | -
3-hydroxyacyl-CoA dehydrogenase (3-oxodecanoyl-CoA) | 3-Oxodecanoyl-CoA + H+ + NADH ⇌ (S)-3-Hydroxydecanoyl-CoA + NAD+ | cytosol | 1.1.1.35 | (unknown gene and (ECDEC5B_RS01960 or ECDEC5B_RS11155)) or (ECDEC5B_RS01960 or ECDEC5B_RS11155) | -
3-hydroxyacyl-CoA dehydratase (3-hydroxydecanoyl-CoA) | (S)-3-Hydroxydecanoyl-CoA ⇌ trans-Dec-2-enoyl-CoA + H2O | cytosol | 4.2.1.17 | ECDEC5B_RS01960 or ECDEC5B_RS11155 | -
3-hydroxyacyl-CoA dehydrogenase (3-oxododecanoyl-CoA) | 3-Oxododecanoyl-CoA + H+ + NADH ⇌ (S)-3-Hydroxydodecanoyl-CoA + NAD+ | cytosol | 1.1.1.35 | (unknown gene and (ECDEC5B_RS11155 or ECDEC5B_RS01960)) or (ECDEC5B_RS11155 or ECDEC5B_RS01960) | -
3-hydroxyacyl-CoA dehydratase (3-hydroxydodecanoyl-CoA) | (S)-3-Hydroxydodecanoyl-CoA ⇌ trans-Dodec-2-enoyl-CoA + H2O | cytosol | 4.2.1.17 | ECDEC5B_RS11155 or ECDEC5B_RS01960 | -
3-hydroxyacyl-CoA dehydrogenase (3-oxotetradecanoyl-CoA) | 3-Oxotetradecanoyl-CoA + H+ + NADH ⇌ (S)-3-Hydroxytetradecanoyl-CoA + NAD+ | cytosol | 1.1.1.35 | (unknown gene and (ECDEC5B_RS01960 or ECDEC5B_RS11155)) or (ECDEC5B_RS11155 or ECDEC5B_RS01960) | -
3-hydroxyacyl-CoA dehydratase (3-hydroxytetradecanoyl-CoA) | (S)-3-Hydroxytetradecanoyl-CoA ⇌ H2O + trans-Tetradec-2-enoyl-CoA | cytosol | 4.2.1.17 | ECDEC5B_RS01960 or ECDEC5B_RS11155 | -
3-hydroxyacyl-CoA dehydrogenase (3-oxohexadecanoyl-CoA) | 3-oxopalmitoyl-CoA(4-) + H+ + NADH ⇌ (S)-3-Hydroxyhexadecanoyl-CoA + NAD+ | cytosol | 1.1.1.35 | (unknown gene and (ECDEC5B_RS11155 or ECDEC5B_RS01960)) or (ECDEC5B_RS01960 or ECDEC5B_RS11155) | -
3-hydroxyacyl-CoA dehydratase (3-hydroxyhexadecanoyl-CoA) | (S)-3-Hydroxyhexadecanoyl-CoA ⇌ H2O + trans-Hexadec-2-enoyl-CoA | cytosol | 4.2.1.17 | ECDEC5B_RS01960 or ECDEC5B_RS11155 | -
3-hydroxyadipyl-CoA dehydrogenase (NADH) | (3S)-3-Hydroxyadipyl-CoA + NAD+ → H+ + NADH + 3-Oxoadipyl-CoA | cytosol | 1.1.1.35 | (unknown gene and (ECDEC5B_RS11155 or ECDEC5B_RS01960)) or (ECDEC5B_RS01960 or ECDEC5B_RS11155) | -
Palmitoyl Coenzyme A Hydrolase | docosanoylcoa + H2O ⇌ CoA + Behenic acid + H+ | cytosol | - | WP_000419031.1 or ECDEC5B_RS22100 or ECDEC5B_RS12040 | -
Palmitoyl Coenzyme A Hydrolase | H2O + tetracosanoyl-CoA (n-C24:0CoA) ⇌ CoA + H+ + lignocerate | cytosol | 3.1.2.2 | WP_000419031.1 or ECDEC5B_RS12040 or ECDEC5B_RS22100 | -
RE3237 | H2O + nervonyl coenzyme A ⇌ CoA + H+ + nervonate | cytosol | - | WP_000419031.1 or ECDEC5B_RS12040 or ECDEC5B_RS22100 | -
RE3238 | 11-cis-eicosenoyl-CoA + H2O ⇌ Eicosenoic acid + CoA + H+ | cytosol | - | ECDEC5B_RS22100 or ECDEC5B_RS12040 or WP_000419031.1 | -
RE3239 | cis-13-docosenoyl-CoA + H2O ⇌ CoA + docosenoic acid (C22:1) + H+ | cytosol | - | WP_000419031.1 or ECDEC5B_RS22100 or ECDEC5B_RS12040 | -